Biosynthesis of siderophore group nonribosomal peptides in Actinobacillus pleuropneumoniae serotype 3 (strain JL03)
Subsystem of Path2Models BMID000000141985, a genome-scale metabolic model of Actinobacillus pleuropneumoniae serotype 3 (strain JL03). It holds 1 reaction and 2 genes.
The model assigns no subsystems; reactions are grouped by the KEGG pathway of their KEGG reaction, so a group may be only a fragment of its pathway. Arrows are two-way because the pipeline did not curate directions.

reaction | equation | compartment | EC | gene rule | PMID
chorismate hydroxymutase | chorismate(2-) <-> isochorismate(2-) | intracellular | 5.4.4.2, 5.4.99.6 | APJL_1060 or MetaCyc_GIX7_1056_MONOMER | -

Genes: APJL_1060, MetaCyc_GIX7_1056_MONOMER